EMBL GEMs Mesorhizobium ciceri ca181: PHAs Metabolism
Organism: Mesorhizobium ciceri ca181
4 reactions and 1 gene.
The model file names no subsystems; reactions are grouped by the subsystem or pathway that their identifiers have in BiGG, VMH, KEGG or MetaCyc, so a group may be only a fragment of its pathway.

1. 3 Hydroxyacyl ACPCoA Transacylase (3HAACOAT120)
   (R)-3-Hydroxydodecanoyl-[acyl-carrier protein] + CoA <=> Acyl carrier protein + (R)-3-Hydroxydodecanoyl-CoA  (cytosol)

2. 3 Hydroxyacyl ACPCoA Transacylase (3HAACOAT60)
   (R)-3-Hydroxyhexanoyl-[acyl-carrier protein] + CoA <=> Acyl carrier protein + (R)-Hydroxyhexanoyl-CoA  (cytosol)

3. 3R  3 Hydroxyacyl CoANADP oxidoreductase (RHACOAR60), EC 1.1.1.36
   3-Oxohexanoyl-CoA + H+ + NADPH <=> NADP+ + (R)-Hydroxyhexanoyl-CoA  (cytosol)
   Genes: WP_029348010.1

4. R  Hydroxyacyl CoANADP oxidoreductase (RHACOAR120)
   3-Oxododecanoyl-CoA + H+ + NADPH <=> NADP+ + (R)-3-Hydroxydodecanoyl-CoA  (cytosol)
   Genes: WP_029348010.1